One subsystem of C_symbiosum (DriesClose/Validation-PaRMMoSaHN), a genome-scale metabolic model of an organism or community that the file does not name: 20 reactions and 6 genes.

1. Adenosine aminohydrolase, EC 3.5.4.4
   H2O + H+ + Adenosine -> NH3 + Inosine  (cytosol)
   Genes: NOEMGP_02775

2. inosine:phosphate alpha-D-ribosyltransferase, EC 2.4.2.1
   Phosphate + Inosine <-> Ribose 1-phosphate + HYXN  (cytosol)
   Genes: NOEMGP_01400 or NOEMGP_02775

3. IMP:diphosphate phospho-D-ribosyltransferase, EC 2.4.2.8
   PRPP + HYXN -> PPi + H+ + IMP  (cytosol)
   Genes: NOEMGP_12715

4. Deoxyinosine:orthophosphate ribosyltransferase, EC 2.4.2.2, 2.4.2.4
   Phosphate + Deoxyinosine <-> HYXN + deoxyribose-1-phosphate  (cytosol)
   Genes: NOEMGP_01400 or NOEMGP_02775 or NOEMGP_05580

5. Deoxyguanosine:orthophosphate ribosyltransferase, EC 2.4.2.2, 2.4.2.4
   Phosphate + Deoxyguanosine <-> Guanine + deoxyribose-1-phosphate  (cytosol)
   Genes: NOEMGP_01400 or NOEMGP_02775 or NOEMGP_05580

6. GMP:diphosphate 5-phospho-alpha-D-ribosyltransferase, EC 2.4.2.22
   PRPP + Guanine -> PPi + H+ + GMP  (cytosol)
   Genes: NOEMGP_08890 or NOEMGP_12715 or NOEMGP_18000

7. guanosine:phosphate alpha-D-ribosyltransferase, EC 2.4.2.1
   Phosphate + Guanosine <-> Ribose 1-phosphate + Guanine  (cytosol)
   Genes: NOEMGP_01400 or NOEMGP_02775

8. Adenosine:phosphate alpha-D-ribosyltransferase, EC 2.4.2.1
   Phosphate + Adenosine <-> Adenine + Ribose 1-phosphate  (cytosol)
   Genes: NOEMGP_01400 or NOEMGP_02775

9. AMP:diphosphate phospho-D-ribosyltransferase, EC 2.4.2.7
   PRPP + Adenine -> PPi + H+ + AMP  (cytosol)
   Genes: NOEMGP_12715 or NOEMGP_18000

10. Deoxyadenosine:orthophosphate ribosyltransferase, EC 2.4.2.1
   Phosphate + Deoxyadenosine <-> Adenine + deoxyribose-1-phosphate  (cytosol)
   Genes: NOEMGP_01400 or NOEMGP_02775

11. deoxyuridine:orthophosphate 2-deoxy-D-ribosyltransferase, EC 2.4.2.2, 2.4.2.4
   Phosphate + Deoxyuridine <-> Uracil + deoxyribose-1-phosphate  (cytosol)
   Genes: NOEMGP_01400 or NOEMGP_02775 or NOEMGP_05580

12. purine-nucleoside:phosphate ribosyltransferase, EC 2.4.2.1
   Phosphate + Nebularine <-> Ribose 1-phosphate + Purine  (cytosol)
   Genes: NOEMGP_01400 or NOEMGP_02775

13. N-Ribosylnicotinamide:orthophosphate ribosyltransferase, EC 2.4.2.1
   Phosphate + N-Ribosylnicotinamide -> H+ + Ribose 1-phosphate + Nicotinamide  (cytosol)
   Genes: NOEMGP_01400 or NOEMGP_02775

14. Nicotinate D-ribonucleoside:orthophosphate ribosyltransferase, EC 2.4.2.1
   Phosphate + Nicotinate D-ribonucleoside -> H+ + Ribose 1-phosphate + Niacin  (cytosol)
   Genes: NOEMGP_01400 or NOEMGP_02775

15. Xanthosine:orthophosphate ribosyltransferase, EC 2.4.2.1
   Phosphate + Xanthosine -> Ribose 1-phosphate + XAN  (cytosol)
   Genes: NOEMGP_01400 or NOEMGP_02775

16. XMP:pyrophosphate phosphoribosyltransferase, EC 2.4.2.22
   PRPP + XAN -> PPi + H+ + XMP  (cytosol)
   Genes: NOEMGP_08890 or NOEMGP_12715

17. Deoxyadenosine aminohydrolase, EC 3.5.4.4
   H2O + H+ + Deoxyadenosine -> NH3 + Deoxyinosine  (cytosol)
   Genes: NOEMGP_02775

18. 6-thioinosine 5'-monophosphate:diphosphate phospho-D-ribosyltransferase, EC 2.4.2.8
   PRPP + Mercaptopurine <-> PPi + 6-Thioinosine 5'-monophosphate  (cytosol)
   Genes: NOEMGP_12715

19. 6-methylthiopurine 5'-monophosphate ribonucleotide:diphosphate phospho-D-ribosyltransferase, EC 2.4.2.8
   PRPP + 6-Methylmercaptopurine -> PPi + 6-Methylthioinosine-5'-monophosphate  (cytosol)
   Genes: NOEMGP_12715

20. 6-thioguanosine monophosphate:diphosphate phospho-D-ribosyltransferase, EC 2.4.2.8
   PRPP + Thioguanine <-> PPi + 6-Thioguanosine monophosphate  (cytosol)
   Genes: NOEMGP_12715

Subsystem: adenine and adenosine salvage III